Cardiolipin Biosynthesis CL(i-13:0/a-21:0/a-17:0/i-14:0)[rac] (SMP0424731)

Organism: Mus musculus
Category: Metabolite Pathway / Metabolic

Description:
Cardiolipin (CL) is an important component of the inner mitochondrial membrane where it constitutes about 20% of the total lipid composition. It is essential for the optimal function of numerous enzymes that are involved in mitochondrial energy metabolism (Wikipedia). Cardiolipin biosynthesis occurs mainly in the mitochondria, but there also exists an alternative synthesis route for CDP-diacylglycerol that takes place in the endoplasmic reticulum. This second route may supplement this pathway. All membrane-localized enzymes are coloured dark green in the image. First, dihydroxyacetone phosphate (or glycerone phosphate) from glycolysis is used by the cytosolic enzyme glycerol-3-phosphate dehydrogenase [NAD(+)] to synthesize sn-glycerol 3-phosphate. Second, the mitochondrial outer membrane enzyme glycerol-3-phosphate acyltransferase esterifies an acyl-group to the sn-1 position of sn-glycerol 3-phosphate to form 1-acyl-sn-glycerol 3-phosphate (lysophosphatidic acid or LPA). Third, the enzyme 1-acyl-sn-glycerol-3-phosphate acyltransferase converts LPA into phosphatidic acid (PA or 1,2-diacyl-sn-glycerol 3-phosphate) by esterifying an acyl-group to the sn-2 position of the glycerol backbone. PA is then transferred to the inner mitochondrial membrane to continue cardiolipin synthesis. Fourth, magnesium-dependent phosphatidate cytidylyltransferase catalyzes the conversion of PA into CDP-diacylglycerol. Fifth, CDP-diacylglycerol--glycerol-3-phosphate 3-phosphatidyltransferase synthesizes phosphatidylglycerophosphate (PGP). Sixth, phosphatidylglycerophosphatase and protein-tyrosine phosphatase dephosphorylates PGP to form phosphatidylglycerol (PG). Last, cardiolipin synthase catalyzes the synthesis of cardiolipin by transferring a phosphatidyl group from a second CDP-diacylglycerol to PG. It requires a divalent metal cation cofactor.

Reactions among these elements:
1. Dihydroxyacetone phosphate + NADH => Glycerol 3-phosphate + NAD; catalyst: Glycerol-3-phosphate dehydrogenase [NAD(+)], cytoplasmic (Gpd1)
2. Isotridecanoyl-CoA + Glycerol 3-phosphate => Coenzyme A + LysoPA(i-13:0/0:0); catalyst: Glycerol-3-phosphate acyltransferase
3. LysoPA(i-13:0/0:0) + Anteisoheneicosanoyl-CoA => PA(i-13:0/a-21:0) + Coenzyme A; catalyst: 1-Acyl-sn-glycerol-3-phosphate acyltransferase epsilon
4. Cytidine triphosphate + PA(i-13:0/a-21:0) => Pyrophosphate + CDP-DG(i-13:0/a-21:0); catalyst: Phosphatidate cytidylyltransferase 2
5. CDP-DG(i-13:0/a-21:0) + Glycerol 3-phosphate => PGP(i-13:0/a-21:0) + Cytidine monophosphate; catalyst: CDP-diacylglycerol--glycerol-3-phosphate 3-phosphatidyltransferase, mitochondrial

Proteins:
Glycerol-3-phosphate dehydrogenase [NAD(+)], cytoplasmic (Gpd1, P13707); Glycerol-3-phosphate dehydrogenase [NAD(+)], cytoplasmic (Gpd1, Q5DTS5); 1-Acyl-sn-glycerol-3-phosphate acyltransferase epsilon (Agpat5, Q9D1E8); 1-acyl-sn-glycerol-3-phosphate acyltransferase epsilon (Agpat5, Q8CGN6); Phosphatidate cytidylyltransferase 2 (Cds2, Q99L43); Phosphatidate cytidylyltransferase 2 (Cds2, Q6NSU1); CDP-diacylglycerol--glycerol-3-phosphate 3-phosphatidyltransferase, mitochondrial (Pgs1, Q8BHF7); CDP-diacylglycerol--glycerol-3-phosphate 3-phosphatidyltransferase, mitochondrial (Pgs1, Q8R4R7); Phosphatidylglycerophosphatase and protein-tyrosine phosphatase 1 (Ptpmt1, Q66GT5); Phosphatidylglycerophosphatase and protein-tyrosine phosphatase 1 (Ptpmt1, Q9D622); Glycerol-3-phosphate acyltransferase; Cardiolipin synthase

Genes in the diagram:
Gpam, Crls1

Metabolites:
Anteisoheneicosanoyl-CoA; CDP-DG(a-17:0/i-14:0); CDP-DG(i-13:0/a-21:0); Coenzyme A; Cytidine monophosphate; Cytidine triphosphate; Dihydroxyacetone phosphate; Glycerol 3-phosphate; Hydrogen Ion; Isotridecanoyl-CoA; LysoPA(i-13:0/0:0); NAD; NADH; PA(i-13:0/a-21:0); PG(16:0/16:0); PGP(i-13:0/a-21:0); Phosphate; Pyrophosphate; Water

References:
PMID 3027100, PMID 3755721, PMID 3015943, PMID 1721057, PMID 16682971, PMID 16141072